Path2Models BMID000000142372: Biosynthesis of unsaturated fatty acids
Organism: Staphylococcus aureus 08BA02176
6 reactions and 6 genes.
The model assigns no subsystems; reactions are grouped by the KEGG pathway of their KEGG reaction, so a group may be only a fragment of its pathway. Arrows are two-way because the pipeline did not curate directions.

1. R07765 (MNXR1839_i), EC 1.3.1.93
   H(+) + NADH(2-) + (2E)-Octadecenoyl-[acp] <=> Octadecanoyl-[acyl-carrier protein] + NAD(+)  (intracellular)
   Genes: C248_1034

2. R07764 (MNXR148_i), EC 4.2.1.134
   H2O + (2E)-Octadecenoyl-[acp] <=> 3-Hydroxyoctadecanoyl-[acp]  (intracellular)
   Genes: C248_2113

3. R07763 (MNXR192_i), EC 1.1.1.100
   H(+) + 3-Oxostearoyl-[acp] + NADPH <=> 3-Hydroxyoctadecanoyl-[acp] + NADP(+)  (intracellular)
   Genes: C248_1261 or C248_1313

4. R07759 (MNXR60504_i), EC 1.1.1.-, 1.1.1.211, 1.1.1.330
   H(+) + 3-oxooctadecanoyl-CoA(4-) + NADPH <=> 3-hydroxyoctadecanoyl-CoA(4-) + NADP(+)  (intracellular)
   Genes: C248_1261 or C248_1313

5. R07762 (MNXR36453_i), EC 2.3.1.179, 2.3.1.199, 2.3.1.41
   CO(2) + 3-Oxostearoyl-[acp] + holo-[acyl-carrier protein] <=> carboxyacetyl-[acyl-carrier protein] + palmitoyl-[acyl-carrier protein]  (intracellular)
   Genes: C248_1007

6. Palmitoyl-CoA hydrolase (MNXR1988_i), EC 3.1.2.2, 3.1.2.22
   H2O + palmitoyl-CoA <=> H(+) + palmitate + CoA  (intracellular)
   Genes: C248_0218